A KEGG organism pathway
Organism: Variovorax sp. 38R (Prokaryotes > Bacteria > Betaproteobacteria > Variovorax)
Derived from the reference map by orthology, which does not show that the pathway is active here.
Only part of this genome's gene assignments is listed here.

Reaction sequence 1 (genes listed for only part of it)
(1) Glycine + NAD+ => ADP-5-ethyl-4-methylthiazole-2-carboxylate. Reaction R12026.
(2) ADP-5-ethyl-4-methylthiazole-2-carboxylate => 2-(2-Carboxy-4-methylthiazol-5-yl)ethyl phosphate. Reaction R10711.
(3) New starting compound: Aminoimidazole ribotide => 4-Amino-2-methyl-5-(phosphooxymethyl)pyrimidine. Aminoimidazole ribotide + S-Adenosyl-L-methionine <=> 4-Amino-2-methyl-5-(phosphooxymethyl)pyrimidine + 5'-Deoxyadenosine + L-Methionine + Formate + CO (R03472, EC 4.1.99.17). Catalysed by phosphomethylpyrimidine synthase: thiC (IG196_27280).
(4) 4-Amino-2-methyl-5-(phosphooxymethyl)pyrimidine => 4-Amino-5-hydroxymethyl-2-methylpyrimidine diphosphate. Reaction R04509.
(5) 4-Amino-5-hydroxymethyl-2-methylpyrimidine diphosphate + 2-(2-Carboxy-4-methylthiazol-5-yl)ethyl phosphate => Thiamin monophosphate. 4-Amino-5-hydroxymethyl-2-methylpyrimidine diphosphate + 2-(2-Carboxy-4-methylthiazol-5-yl)ethyl phosphate <=> Thiamin monophosphate + Diphosphate + CO2 (R10712, EC 2.5.1.3). Catalysed by thiamine-phosphate pyrophosphorylase: thiE (IG196_16055).
(6) Thiamin monophosphate => Thiamin diphosphate. ATP + Thiamin monophosphate <=> ADP + Thiamin diphosphate (R00617, EC 2.7.4.16). Catalysed by thiamine-monophosphate kinase: thiL (IG196_01480).

Further reactions
* Thiamin monophosphate => Thiamine. Thiamin monophosphate + H2O <=> Thiamine + Orthophosphate (R02135, EC 3.1.3.100). Catalysed by ribosome biogenesis GTPase / thiamine phosphate phosphatase: rsgA (IG196_22240).
* 4-Amino-5-hydroxymethyl-2-methylpyrimidine diphosphate + 4-Methyl-5-(2-phosphooxyethyl)thiazole => Thiamin monophosphate. 4-Amino-5-hydroxymethyl-2-methylpyrimidine diphosphate + 4-Methyl-5-(2-phosphooxyethyl)thiazole <=> Diphosphate + Thiamin monophosphate (R03223, EC 2.5.1.3). Catalysed by thiamine-phosphate pyrophosphorylase: thiE.
* Thiamin diphosphate => Thiamin monophosphate. Thiamin diphosphate + H2O <=> Thiamin monophosphate + Orthophosphate (R00615, EC 3.6.1.-). Catalysed by ribosome biogenesis GTPase / thiamine phosphate phosphatase: rsgA.
* Thiamin diphosphate => Thiamin triphosphate. Thiamin diphosphate + ADP <=> Thiamin triphosphate + AMP (R11319, EC 2.7.4.3). Catalysed by adenylate kinase: adk (IG196_13885).
* D-Glyceraldehyde 3-phosphate + Pyruvate => 1-Deoxy-D-xylulose 5-phosphate. Pyruvate + D-Glyceraldehyde 3-phosphate <=> 1-Deoxy-D-xylulose 5-phosphate + CO2 (R05636, EC 2.2.1.7). Catalysed by 1-deoxy-D-xylulose-5-phosphate synthase: dxs (IG196_07610).

The pathway described above: Thiamine metabolism - Variovorax sp. 38R
KEGG pathway vav00730
Class: Metabolism > Metabolism of cofactors and vitamins
